Path2Models BMID000000140977: Biosynthesis of vancomycin group antibiotics
Organism: Mycobacterium avium (strain 104)
1 reaction and 3 genes.
The model assigns no subsystems; reactions are grouped by the KEGG pathway of their KEGG reaction, so a group may be only a fragment of its pathway. Arrows are two-way because the pipeline did not curate directions.

1. dTDPglucose 4,6-hydro-lyase (MNXR5009_i), EC 4.2.1.46
   H2O + dTDP-4-dehydro-6-deoxy-alpha-D-glucose <=> dTDP-alpha-D-glucose  (intracellular)
   Genes: MAV_4084 or MAV_4406 or MetaCyc_GH3Y_4406_MONOMER